Lipopolysaccharide biosynthesis in an organism or community that the file does not name
Subsystem of S5_Dataset_SDH_Coupling (fcentler/microbialSim), a genome-scale metabolic model of an organism or community that the file does not name. It holds 16 reactions and 14 genes.

- H2O + Phosphoenolpyruvate + D-Arabinose 5-phosphate → Orthophosphate + 3-Deoxy-D-manno-octulosonate 8-phosphate in the cytoplasm. 2-Dehydro-3-deoxy-D-octonate-8-phosphate D-arabinose-5-phosphate-lyase (pyruvate-phosphorylating) (EC 2.5.1.55), encoded by Sfum_2074.
- H2O + 3-Deoxy-D-manno-octulosonate 8-phosphate ⇌ Orthophosphate + 3-Deoxy-D-manno-octulosonate in the cytoplasm. 3-Deoxy-D-manno-octulosonate-8-phosphate 8-phosphohydrolase (EC 3.1.3.45), encoded by Sfum_2073.
- CTP + 3-Deoxy-D-manno-octulosonate ⇌ Diphosphate + H+ + CMP-3-deoxy-D-manno-octulosonate in the cytoplasm. CTP:3-deoxy-D-manno-octulosonate cytidylyltransferase (EC 2.7.7.38), encoded by Sfum_0010.
- CMP-3-deoxy-D-manno-octulosonate + 2,3,2'3'-Tetrakis(3-hydroxytetradecanoyl)-D-glucosaminyl-1,6-beta-D-glucosamine 1,4'-bisphosphate ⇌ CMP + H+ + 3-Deoxy-D-manno-octulosonyl-lipid IV(A) in the cytoplasm. CMP-3-deoxy-D-manno-oct-2-ulosonate:lipid IVA 3-deoxy-D-manno-oct-2-ulosonate transferase (EC 2.-.-.-), encoded by Sfum_2474 or Sfum_3752.
- CMP-3-deoxy-D-manno-octulosonate + 3-Deoxy-D-manno-octulosonyl-lipid IV(A) ⇌ CMP + H+ + Di[3-deoxy-D-manno-octulosonyl]-lipid IV(A) in the cytoplasm. CMP-3-deoxy-D-manno-oct-2-ulosonate:(KDO)-lipid IVA 3-deoxy-D-manno-oct-2-ulosonate transferase (EC 2.-.-.-), encoded by Sfum_2474 or Sfum_3752.
- Acyl-carrier protein + Lauroyl-KDO2-lipid IV(A) ⇌ Dodecanoyl-[acyl-carrier protein] + Di[3-deoxy-D-manno-octulosonyl]-lipid IV(A) in the cytoplasm. Endotoxin Synthesis (lauroyl transferase) (EC 2.3.1.-), encoded by Sfum_0376.
- H2O + UDP-2,3-bis(3-hydroxytetradecanoyl)glucosamine → 2 H+ + UMP + 2,3-Bis(3-hydroxytetradecanoyl)-beta-D-glucosaminyl 1-phosphate in the cytoplasm. UDP-2,3-bis(3-hydroxytetradecanoyl)glucosamine diphosphatase (EC 3.6.1.-), no gene assigned.
- UDP-2,3-bis(3-hydroxytetradecanoyl)glucosamine + 2,3-Bis(3-hydroxytetradecanoyl)-beta-D-glucosaminyl 1-phosphate → UDP + H+ + 2,3,2',3'-Tetrakis(3-hydroxytetradecanoyl)-D-glucosaminyl-1,6-beta-D-glucosamine 1-phosphate in the cytoplasm. UDP-2,3-bis(3-hydroxytetradecanoyl)-beta-D-glucosamine:2,3-bis-(3-hydroxytetradecanoyl)-beta-D-glucosaminyl-1-phosphate (EC 2.4.1.182), encoded by Sfum_3751.
- ATP + 2,3,2',3'-Tetrakis(3-hydroxytetradecanoyl)-D-glucosaminyl-1,6-beta-D-glucosamine 1-phosphate ⇌ ADP + H+ + 2,3,2'3'-Tetrakis(3-hydroxytetradecanoyl)-D-glucosaminyl-1,6-beta-D-glucosamine 1,4'-bisphosphate in the cytoplasm. ATP:2,3,2',3'-tetrakis(3-hydroxytetradecanoyl)-D-glucosaminyl-beta-D-1,6-glucosaminyl-beta-phosphate 4-O'-phosphotransferase (EC 2.7.1.130), encoded by Sfum_0346.
- ATP + D-glycero-D-manno-Heptose 1-phosphate ⇌ Diphosphate + ADP-D-glycero-D-manno-heptose in the cytoplasm. ATP:D-glycero-beta-D-manno-heptose 1-phosphate adenylyltransferase (EC 2.7.7.-), encoded by Sfum_3634.
- ADP-D-glycero-D-manno-heptose ⇌ ADP-L-glycero-D-manno-heptose in the cytoplasm. ADP-D-glycero-D-manno-heptose 6-epimerase (EC 5.1.3.20), encoded by Sfum_2748.
- Sedoheptulose 7-phosphate ⇌ D-glycero-D-manno-Heptose 7-phosphate in the cytoplasm. D-glycero-beta-D-manno-heptose-7-phosphate aldose-ketose-isomerase (EC 5.-.-.-), encoded by Sfum_3206.
- ATP + D-glycero-D-manno-Heptose 7-phosphate ⇌ ADP + H+ + D-glycero-D-manno-Heptose 1,7-bisphosphate in the cytoplasm. ATP:D-glycero-beta-D-manno-heptose 7-phosphate 1-phosphotransferase (EC 2.7.1.-), encoded by Sfum_3634.
- H+ + Acyl-carrier protein + UDP-2,3-bis(3-hydroxytetradecanoyl)glucosamine ⇌ (3R)-3-Hydroxytetradecanoyl-[acyl-carrier protein] + UDP-3-O-(3-hydroxytetradecanoyl)-D-glucosamine in the cytoplasm. (3R)-3-hydroxymyristoyl-[acyl-carrier protein]:UDP-3-O-[(3R)-3-hydroxymyristoyl]-alpha-D-glucosamine N-acetyltransferase (EC 2.3.1.-), encoded by Sfum_3747.
- UDP-N-acetyl-D-glucosamine + (3R)-3-Hydroxytetradecanoyl-[acyl-carrier protein] ⇌ Acyl-carrier protein + UDP-3-O-(3-hydroxytetradecanoyl)-N-acetylglucosamine in the cytoplasm. (R)-3-Hydroxytetradecanoly-[acyl-carrier-protein]:UDP-N-acetyl-glucosamine 3-O-(3-hydroxytetradecanoyl)transferase (EC 2.3.1.129), encoded by Sfum_3749.
- H2O + UDP-3-O-(3-hydroxytetradecanoyl)-N-acetylglucosamine ⇌ Acetate + UDP-3-O-(3-hydroxytetradecanoyl)-D-glucosamine in the cytoplasm. UDP-3-O-[(3R)-3-hydroxymyristoyl]-N-acetylglucosamine amidohydrolase (EC 3.5.1.-), encoded by Sfum_1931.